Pathway: Biosynthesis of secondary metabolites - Sinorhizobium garamanticum (part 2 of 3)
KEGG pathway egi01110
Organism: Sinorhizobium garamanticum (Prokaryotes > Bacteria > Alphaproteobacteria > Sinorhizobium)
Projected from a reference pathway through KEGG orthologs, so not all of it need apply to this organism.

## Riboflavin biosynthesis, plants and bacteria, GTP => riboflavin/FMN/FAD (module M00125, partly present)
4. 5-Amino-6-(5'-phospho-D-ribitylamino)uracil <=> 5-Amino-6-(1-D-ribitylamino)uracil. Reaction R07280. No gene is listed for this step.
5. New starting compound: D-Ribulose 5-phosphate <=> L-3,4-Dihydroxybutan-2-one 4-phosphate. D-Ribulose 5-phosphate <=> L-3,4-Dihydroxybutan-2-one 4-phosphate + Formate (R07281, EC 4.1.99.12). Catalysed by 3,4-dihydroxy 2-butanone 4-phosphate synthase / GTP cyclohydrolase II: ribB.
6. 5-Amino-6-(1-D-ribitylamino)uracil + L-3,4-Dihydroxybutan-2-one 4-phosphate <=> 6,7-Dimethyl-8-(D-ribityl)lumazine. 5-Amino-6-(1-D-ribitylamino)uracil + L-3,4-Dihydroxybutan-2-one 4-phosphate <=> 6,7-Dimethyl-8-(D-ribityl)lumazine + 2 H2O + Orthophosphate (R04457, EC 2.5.1.78). Catalysed by 6,7-dimethyl-8-ribityllumazine synthase: PZN02_002462, ribH (PZN02_003911).
7. 6,7-Dimethyl-8-(D-ribityl)lumazine <=> Riboflavin. 2 6,7-Dimethyl-8-(D-ribityl)lumazine <=> Riboflavin + 5-Amino-6-(1-D-ribitylamino)uracil (R00066, EC 2.5.1.9). Catalysed by riboflavin synthase: PZN02_003915.
8. Riboflavin <=> FMN. ATP + Riboflavin <=> ADP + FMN (R00549, EC 2.7.1.26). Catalysed by riboflavin kinase / FMN adenylyltransferase: PZN02_000402.
9. FMN <=> FAD. ATP + FMN <=> Diphosphate + FAD (R00161, EC 2.7.7.2). Catalysed by riboflavin kinase / FMN adenylyltransferase: PZN02_000402.

## Lysine biosynthesis, DAP aminotransferase pathway, aspartate => lysine (module M00527, partly present)
1. L-Aspartate <=> 4-Phospho-L-aspartate. Reaction R00480 (PZN02_001944), as in step 1 of module M00018.
2. 4-Phospho-L-aspartate <=> L-Aspartate 4-semialdehyde. Reaction R02291 (PZN02_001277), as in step 2 of module M00018.
3. L-Aspartate 4-semialdehyde <=> (2S,4S)-4-Hydroxy-2,3,4,5-tetrahydrodipicolinate. L-Aspartate 4-semialdehyde + Pyruvate <=> (2S,4S)-4-Hydroxy-2,3,4,5-tetrahydrodipicolinate + H2O (R10147, EC 4.3.3.7). Catalysed by 4-hydroxy-tetrahydrodipicolinate synthase: dapA (PZN02_000062), PZN02_000461, PZN02_004544, PZN02_004697, PZN02_004855, PZN02_005546.
4. (2S,4S)-4-Hydroxy-2,3,4,5-tetrahydrodipicolinate <=> 2,3,4,5-Tetrahydrodipicolinate. 2,3,4,5-Tetrahydrodipicolinate + NAD+ + H2O <=> (2S,4S)-4-Hydroxy-2,3,4,5-tetrahydrodipicolinate + NADH + H+ (R04198, EC 1.17.1.8). Catalysed by 4-hydroxy-tetrahydrodipicolinate reductase: dapB (PZN02_001095). Alternatively: 2,3,4,5-Tetrahydrodipicolinate + NADP+ + H2O <=> (2S,4S)-4-Hydroxy-2,3,4,5-tetrahydrodipicolinate + NADPH + H+ (R04199, EC 1.17.1.8). Catalysed by 4-hydroxy-tetrahydrodipicolinate reductase: dapB.
5. 2,3,4,5-Tetrahydrodipicolinate <=> LL-2,6-Diaminoheptanedioate. Reaction R07613. No gene is listed for this step.
6. LL-2,6-Diaminoheptanedioate <=> meso-2,6-Diaminoheptanedioate (R02735, EC 5.1.1.7). Catalysed by diaminopimelate epimerase: dapF (PZN02_001371).
7. meso-2,6-Diaminoheptanedioate <=> L-Lysine. meso-2,6-Diaminoheptanedioate <=> L-Lysine + CO2 (R00451, EC 4.1.1.20). Catalysed by diaminopimelate decarboxylase: lysA (PZN02_001908).

## Siroheme biosynthesis, glutamyl-tRNA => siroheme (module M00846, partly present)
1. L-Glutamyl-tRNA(Glu) <=> (S)-4-Amino-5-oxopentanoate. Reaction R04109. No gene is listed for this step.
2. (S)-4-Amino-5-oxopentanoate <=> 5-Aminolevulinate. Reaction R02272 (PZN02_005839, PZN02_005871, PZN02_006192), as in step 3 of module M00121.
3. 5-Aminolevulinate <=> Porphobilinogen. Reaction R00036 (hemB), as in step 4 of module M00121.
4. Porphobilinogen <=> Hydroxymethylbilane. Reaction R00084 (hemC), as in step 5 of module M00121.
5. Hydroxymethylbilane <=> Uroporphyrinogen III. Reaction R03165 (PZN02_001459), as in step 6 of module M00121.
6. Uroporphyrinogen III <=> Precorrin 2. 2 S-Adenosyl-L-methionine + Uroporphyrinogen III <=> 2 S-Adenosyl-L-homocysteine + Precorrin 2 (R03194, EC 2.1.1.107). Catalysed by uroporphyrin-III C-methyltransferase / precorrin-2 dehydrogenase / sirohydrochlorin ferrochelatase: cysG (PZN02_003647), PZN02_005173; uroporphyrin-III C-methyltransferase: cobA (PZN02_003149).
7. Precorrin 2 <=> Sirohydrochlorin. Precorrin 2 + NAD+ <=> Sirohydrochlorin + NADH + H+ (R03947, EC 1.3.1.76). Catalysed by uroporphyrin-III C-methyltransferase / precorrin-2 dehydrogenase / sirohydrochlorin ferrochelatase: cysG, PZN02_005173.
8. Sirohydrochlorin <=> Siroheme. Siroheme + 2 H+ <=> Fe2+ + Sirohydrochlorin (R02864, EC 4.99.1.4). Catalysed by uroporphyrin-III C-methyltransferase / precorrin-2 dehydrogenase / sirohydrochlorin ferrochelatase: cysG, PZN02_005173.

## Ubiquinone biosynthesis, prokaryotes, chorismate (+ polyprenyl-PP) => ubiquinol (module M00117, partly present)
1. Chorismate <=> 4-Hydroxybenzoate. Reaction R01302. No gene is listed for this step.
2. 4-Hydroxybenzoate + all-trans-Polyprenyl diphosphate <=> 4-Hydroxy-3-polyprenylbenzoate. all-trans-Polyprenyl diphosphate + 4-Hydroxybenzoate <=> 4-Hydroxy-3-polyprenylbenzoate + Diphosphate (R05000, EC 2.5.1.39). Catalysed by 4-hydroxybenzoate polyprenyltransferase: ubiA (PZN02_000335).
3. 4-Hydroxy-3-polyprenylbenzoate <=> 2-Polyprenylphenol. Reaction R04985. No gene is listed for this step.
4. 2-Polyprenylphenol <=> 2-Polyprenyl-6-hydroxyphenol. Reaction R08768. No gene is listed for this step.
5. 2-Polyprenyl-6-hydroxyphenol <=> 2-Polyprenyl-6-methoxyphenol. 2-Polyprenyl-6-hydroxyphenol + S-Adenosyl-L-methionine <=> 2-Polyprenyl-6-methoxyphenol + S-Adenosyl-L-homocysteine (R08769, EC 2.1.1.222). Catalysed by 2-polyprenyl-6-hydroxyphenyl methylase / 3-demethylubiquinone-9 3-methyltransferase: ubiG (PZN02_001940).
6. 2-Polyprenyl-6-methoxyphenol <=> 2-Methoxy-6-all-trans-polyprenyl-1,4-benzoquinol. 2-Polyprenyl-6-methoxyphenol + Oxygen <=> 2-Methoxy-6-all-trans-polyprenyl-1,4-benzoquinol + H2O (R12658, EC 1.14.13.-). Catalysed by 2-octaprenyl-6-methoxyphenol hydroxylase: PZN02_001395, PZN02_003497.
7. 2-Methoxy-6-all-trans-polyprenyl-1,4-benzoquinol <=> 5-Methoxy-2-methyl-3-(all-trans-polyprenyl)benzene-1,4-diol. S-Adenosyl-L-methionine + 2-Methoxy-6-all-trans-polyprenyl-1,4-benzoquinol <=> S-Adenosyl-L-homocysteine + 5-Methoxy-2-methyl-3-(all-trans-polyprenyl)benzene-1,4-diol (R09737, EC 2.1.1.201). Catalysed by demethylmenaquinone methyltransferase / 2-methoxy-6-polyprenyl-1,4-benzoquinol methylase: ubiE (PZN02_000854).
8. 5-Methoxy-2-methyl-3-(all-trans-polyprenyl)benzene-1,4-diol <=> 3-Demethylubiquinol. Reaction R12067. No gene is listed for this step.
9. 3-Demethylubiquinol <=> Ubiquinol. S-Adenosyl-L-methionine + 3-Demethylubiquinol <=> S-Adenosyl-L-homocysteine + Ubiquinol (R12657, EC 2.1.1.64). Catalysed by 2-polyprenyl-6-hydroxyphenyl methylase / 3-demethylubiquinone-9 3-methyltransferase: ubiG.

## Ornithine-ammonia cycle (module M00978, partly present)
1. Ammonia <=> L-Glutamine. ATP + L-Glutamate + Ammonia <=> ADP + Orthophosphate + L-Glutamine (R00253, EC 6.3.1.2). Catalysed by glutamine synthetase: PZN02_000530, PZN02_002117, PZN02_002470, glnA (PZN02_003469), glnA (PZN02_004191), PZN02_005769.
2. L-Glutamine <=> Carbamoyl phosphate. 2 ATP + L-Glutamine + HCO3- + H2O <=> 2 ADP + Orthophosphate + L-Glutamate + Carbamoyl phosphate (R00575, EC 6.3.5.5). Catalysed by carbamoyl-phosphate synthase large subunit: carB (PZN02_003407), PZN02_005114; carbamoyl-phosphate synthase small subunit: carA (PZN02_002382).
3. Carbamoyl phosphate <=> L-Citrulline. Carbamoyl phosphate + L-Ornithine <=> Orthophosphate + L-Citrulline (R01398, EC 2.1.3.3). Catalysed by ornithine carbamoyltransferase: argF (PZN02_000702).
4. L-Citrulline <=> N-(L-Arginino)succinate. ATP + L-Citrulline + L-Aspartate <=> AMP + Diphosphate + N-(L-Arginino)succinate (R01954, EC 6.3.4.5). Catalysed by argininosuccinate synthase: PZN02_001343.
5. N-(L-Arginino)succinate <=> L-Arginine. N-(L-Arginino)succinate <=> Fumarate + L-Arginine (R01086, EC 4.3.2.1). Catalysed by argininosuccinate lyase: argH (PZN02_001910), argH (PZN02_005424).
6. L-Arginine <=> CO2 + Ammonia. Reaction R13308. No gene is listed for this step.

## Further reactions
  Geranylgeranyl diphosphate <=> Prephytoene diphosphate. 2 Geranylgeranyl diphosphate <=> Diphosphate + Prephytoene diphosphate (R02065, EC 2.5.1.32). Catalysed by 15-cis-phytoene synthase: PZN02_003575.
  Prephytoene diphosphate <=> 15-cis-Phytoene. Prephytoene diphosphate <=> Diphosphate + 15-cis-Phytoene (R04218, EC 2.5.1.32). Catalysed by 15-cis-phytoene synthase: PZN02_003575.
  Acetyl-CoA <=> Acetoacetyl-CoA. 2 Acetyl-CoA <=> CoA + Acetoacetyl-CoA (R00238, EC 2.3.1.9). Catalysed by acetyl-CoA C-acetyltransferase: PZN02_000312, PZN02_000685, PZN02_001327, PZN02_001621, PZN02_005028, PZN02_005854, PZN02_005924.
  (5S,6S)-6-Amino-5-hydroxycyclohexa-1,3-diene-1-carboxylate <=> (1R,6S)-6-Amino-5-oxocyclohex-2-ene-1-carboxylate (R09707, EC 5.3.3.17). Catalysed by trans-2,3-dihydro-3-hydroxyanthranilate isomerase: PZN02_001794, PZN02_002764.
  Demethylmenaquinol <=> Menaquinol. Demethylmenaquinol + S-Adenosyl-L-methionine <=> Menaquinol + S-Adenosyl-L-homocysteine (R09736, EC 2.1.1.163). Catalysed by demethylmenaquinone methyltransferase / 2-methoxy-6-polyprenyl-1,4-benzoquinol methylase: ubiE.
  D-Fructose 6-phosphate <=> D-Mannose 6-phosphate. D-Mannose 6-phosphate <=> D-Fructose 6-phosphate (R00772, EC 5.3.1.8). Catalysed by mannose-6-phosphate isomerase: pmi (PZN02_001549).
  D-Mannose 6-phosphate <=> D-Mannose 1-phosphate (R01818, EC 5.4.2.8). Catalysed by phosphomannomutase: PZN02_005052.
  D-Mannose 1-phosphate <=> GDP-mannose. GTP + D-Mannose 1-phosphate <=> Diphosphate + GDP-mannose (R00885, EC 2.7.7.13). Catalysed by mannose-1-phosphate guanylyltransferase: PZN02_005051.
  L-Galactose <=> L-Galactono-1,4-lactone. L-Galactose + NAD+ <=> L-Galactono-1,4-lactone + NADH + H+ (R07675, EC 1.1.1.122). Catalysed by D-threo-aldose 1-dehydrogenase: PZN02_001231.
  Glycine <=> 5-Aminolevulinate. Succinyl-CoA + Glycine <=> 5-Aminolevulinate + CoA + CO2 (R00830, EC 2.3.1.37). Catalysed by 5-aminolevulinate synthase: hemA (PZN02_001541).
  Anthraniloyl-CoA <=> 2-Methylquinolin-4-ol. Anthraniloyl-CoA + 2 Malonyl-CoA <=> 2-Methylquinolin-4-ol + 3 CO2 + 3 CoA (R12049, EC 2.3.1.-). Catalysed by acyl carrier protein: PZN02_003983.
  Indoleglycerol phosphate <=> Indole. Indoleglycerol phosphate <=> Indole + D-Glyceraldehyde 3-phosphate (R02340, EC 4.2.1.20). Catalysed by tryptophan synthase alpha chain: trpA; tryptophan synthase beta chain: trpB.
  L-Methionine <=> S-Adenosyl-L-methionine. Orthophosphate + Diphosphate + S-Adenosyl-L-methionine <=> ATP + L-Methionine + H2O (R00177, EC 2.5.1.6). Catalysed by S-adenosylmethionine synthetase: metK (PZN02_000802).
  Phosphoenolpyruvate <=> 3-Phosphonopyruvate (R00661, EC 5.4.2.9). Catalysed by phosphoenolpyruvate phosphomutase: aepX (PZN02_005971).
  L-Tryptophan <=> Tryptamine. L-Tryptophan <=> Tryptamine + CO2 (R00685, EC 4.1.1.105, 4.1.1.28). Catalysed by aromatic-L-amino-acid/L-tryptophan decarboxylase: PZN02_001236.
  2-Hydroxy-5-methyl-1-naphthoate <=> 2,7-Dihydroxy-5-methyl-1-naphthoate. 2-Hydroxy-5-methyl-1-naphthoate + 2 Reduced ferredoxin + 2 H+ + Oxygen <=> 2,7-Dihydroxy-5-methyl-1-naphthoate + 2 Oxidized ferredoxin + H2O (R10796, EC 1.14.15.31). Catalysed by 2-hydroxy-5-methyl-1-naphthoate 7-hydroxylase: PZN02_006351.
  N6-Hydroxy-L-lysine <=> N6-Acetyl-N6-hydroxy-L-lysine. Acetyl-CoA + N6-Hydroxy-L-lysine <=> CoA + N6-Acetyl-N6-hydroxy-L-lysine (R03168, EC 2.3.1.102). Catalysed by acetyl CoA:N6-hydroxylysine acetyl transferase: PZN02_004255.
  L-Arogenate <=> L-Phenylalanine. L-Arogenate <=> L-Phenylalanine + H2O + CO2 (R00691, EC 4.2.1.51, 4.2.1.91). Catalysed by cyclohexadienyl dehydratase: PZN02_005353; prephenate dehydratase: PZN02_001025.
  3-Dehydroshikimate <=> 3,4-Dihydroxybenzoate. 3-Dehydroshikimate <=> 3,4-Dihydroxybenzoate + H2O (R01627, EC 4.2.1.118). Catalysed by 3-dehydroshikimate dehydratase: PZN02_005181.
  Cadaverine => N-Hydroxycadaverine. Cadaverine + FADH2 + Oxygen <=> N-Hydroxycadaverine + FAD + H2O (R13598, EC 1.14.13.-). Catalysed by putrescine/cadaverine/1,3-diaminopropane N-hydroxylase: basC (PZN02_004251).
  L-Glutamate + L-Cysteine => gamma-L-Glutamyl-L-cysteine. ATP + L-Glutamate + L-Cysteine <=> ADP + Orthophosphate + gamma-L-Glutamyl-L-cysteine (R00894, EC 6.3.2.2). Catalysed by glutamate---cysteine ligase: PZN02_000431.
  trans,trans-Farnesyl diphosphate <=> di-trans,poly-cis-Undecaprenyl diphosphate. trans,trans-Farnesyl diphosphate + 8 Isopentenyl diphosphate <=> di-trans,poly-cis-Undecaprenyl diphosphate + 8 Diphosphate (R06447, EC 2.5.1.31). Catalysed by undecaprenyl diphosphate synthase: PZN02_003617.
  trans,trans-Farnesyl diphosphate <=> all-trans-Octaprenyl diphosphate. trans,trans-Farnesyl diphosphate + 5 Isopentenyl diphosphate <=> all-trans-Octaprenyl diphosphate + 5 Diphosphate (R09248, EC 2.5.1.90). Catalysed by octaprenyl-diphosphate synthase: PZN02_000356.
  Acyl-carrier protein + Malonyl-CoA <=> Malonyl-[acyl-carrier protein]. Malonyl-CoA + Acyl-carrier protein <=> CoA + Malonyl-[acyl-carrier protein] (R01626, EC 2.3.1.39). Catalysed by [acyl-carrier-protein] S-malonyltransferase: fabD (PZN02_003985).
  Acetyl-CoA <=> Malonyl-CoA. ATP + Acetyl-CoA + HCO3- <=> ADP + Orthophosphate + Malonyl-CoA (R00742, EC 6.4.1.2). Catalysed by acetyl-CoA carboxylase, biotin carboxylase subunit: accC (PZN02_003799), accC (PZN02_004507); acetyl-CoA carboxylase carboxyl transferase subunit alpha: PZN02_001876; acetyl-CoA carboxylase carboxyl transferase subunit beta: accD (PZN02_001218); acetyl-CoA carboxylase biotin carboxyl carrier protein: accB (PZN02_003798), PZN02_004508; acetyl-CoA/propionyl-CoA/long-chain acyl-CoA carboxylase, biotin carboxylase, biotin carboxyl carrier protein: PZN02_005951.
  Acetaldehyde <=> Acetate. Acetaldehyde + NAD+ + H2O <=> Acetate + NADH + H+ (R00710, EC 1.2.1.3). Catalysed by aldehyde dehydrogenase (NAD+): PZN02_002122, PZN02_004647, PZN02_004815, PZN02_004998.
  Acetate <=> Acetyl-CoA. ATP + Acetate + CoA <=> AMP + Diphosphate + Acetyl-CoA (R00235, EC 6.2.1.1). Catalysed by acetyl-CoA synthetase: acs (PZN02_001266), PZN02_001925, acs (PZN02_004194).
  cis-beta-D-Glucosyl-2-hydroxycinnamate <=> cis-2-Hydroxycinnamate. cis-beta-D-Glucosyl-2-hydroxycinnamate + H2O <=> cis-2-Hydroxycinnamate + D-Glucose (R04998, EC 3.2.1.21). Catalysed by beta-glucosidase: PZN02_001666.
  Acetaldehyde <=> Acetate. Acetaldehyde + NADP+ + H2O <=> Acetate + NADPH + H+ (R00711, EC 1.2.1.-). Catalysed by aldehyde dehydrogenase: PZN02_002347.
  Malonyl-CoA <=> Dodecanoyl-[acyl-carrier protein]. Malonyl-CoA + Acetyl-CoA <=> Dodecanoyl-[acyl-carrier protein] (R11671). Catalysed by 3-oxoacyl-[acyl-carrier protein] reductase: PZN02_000857, PZN02_001521, fabG (PZN02_003984), PZN02_004540, PZN02_004714, fabG (PZN02_006260); enoyl-[acyl-carrier protein] reductase I: fabI (PZN02_000299), fabI (PZN02_001002), fabI (PZN02_004609); [acyl-carrier-protein] S-malonyltransferase: fabD.
  L-Aspartate <=> Oxaloacetate. L-Aspartate + 2-Oxoglutarate <=> Oxaloacetate + L-Glutamate (R00355, EC 2.6.1.1). Catalysed by aspartate aminotransferase: PZN02_001301, PZN02_002377, PZN02_004502, PZN02_005972.
  Oxaloacetate <=> Phosphoenolpyruvate. ATP + Oxaloacetate <=> ADP + Phosphoenolpyruvate + CO2 (R00341, EC 4.1.1.49). Catalysed by phosphoenolpyruvate carboxykinase (ATP): PZN02_001204.
  Phosphoenolpyruvate + Glycerone <=> Pyruvate + Glycerone phosphate (R01012, EC 2.7.1.121). Catalysed by phosphoenolpyruvate---glycerone phosphotransferase subunit DhaK: dhaK (PZN02_000236).
  Pyruvate <=> Phosphoenolpyruvate. ATP + Pyruvate <=> ADP + Phosphoenolpyruvate (R00200, EC 2.7.1.40). Catalysed by pyruvate kinase: pyk (PZN02_001770).
  Pyruvate <=> Acetyl-CoA. Pyruvate + CoA + NAD+ <=> Acetyl-CoA + CO2 + NADH + H+ (R00209, EC 1.2.1.104). Catalysed by pyruvate dehydrogenase E1 component subunit alpha: pdhA (PZN02_003670); pyruvate dehydrogenase E1 component subunit beta: PZN02_003669; dihydrolipoyl dehydrogenase: lpdA; pyruvate dehydrogenase E2 component (dihydrolipoyllysine-residue acetyltransferase): PZN02_003668.
  Sinapyl alcohol <=> Syringyl lignin (R03919, EC 1.11.1.21). Catalysed by catalase-peroxidase: katG (PZN02_005578).
  3,4-Dihydroxy-L-phenylalanine <=> Dopamine. 3,4-Dihydroxy-L-phenylalanine <=> Dopamine + CO2 (R02080, EC 4.1.1.28). Catalysed by aromatic-L-amino-acid/L-tryptophan decarboxylase: PZN02_001236.
  L-Tyrosine <=> 3-(4-Hydroxyphenyl)pyruvate. L-Tyrosine + 2-Oxoglutarate <=> 3-(4-Hydroxyphenyl)pyruvate + L-Glutamate (R00734, EC 2.6.1.1, 2.6.1.57, 2.6.1.9). Catalysed by aspartate aminotransferase: PZN02_001301, PZN02_002377, PZN02_004502, PZN02_005972; histidinol-phosphate aminotransferase: PZN02_000070, hisC; aromatic-amino-acid transaminase: tatA.
  L-Tyrosine <=> Tyramine. L-Tyrosine <=> Tyramine + CO2 (R00736, EC 4.1.1.28). Catalysed by aromatic-L-amino-acid/L-tryptophan decarboxylase: PZN02_001236.
  Coniferyl alcohol <=> Guaiacyl lignin (R02596, EC 1.11.1.21). Catalysed by catalase-peroxidase: katG.
  4-Coumaryl alcohol <=> p-Hydroxyphenyl lignin (R04007, EC 1.11.1.21). Catalysed by catalase-peroxidase: katG.
  Dimethylallyl diphosphate <=> tRNA containing 6-isopentenyladenosine. Dimethylallyl diphosphate + tRNA adenine <=> Diphosphate + tRNA containing 6-isopentenyladenosine (R01122, EC 2.5.1.75). Catalysed by tRNA dimethylallyltransferase: miaA (PZN02_002578).
  Dimethylallyl diphosphate <=> 1-Hydroxy-2-methyl-2-butenyl 4-diphosphate. Dimethylallyl diphosphate + 2 Oxidized ferredoxin + H2O <=> 1-Hydroxy-2-methyl-2-butenyl 4-diphosphate + 2 Reduced ferredoxin + 2 H+ (R08210, EC 1.17.7.4). Catalysed by 4-hydroxy-3-methylbut-2-en-1-yl diphosphate reductase: ispH.
  Menaquinone <=> Menaquinol. Menaquinone + H+ + NADH <=> Menaquinol + NAD+ (R02964, EC 1.6.5.2). Catalysed by NAD(P)H dehydrogenase (quinone): PZN02_005758; NAD(P)H dehydrogenase (quinone): wrbA (PZN02_005370), wrbA (PZN02_006112); NAD(P)H dehydrogenase (quinone): PZN02_002613, PZN02_002630.
  Isochorismate <=> Salicylate. Isochorismate <=> Salicylate + Pyruvate (R06602, EC 4.2.99.21). Catalysed by isochorismate pyruvate lyase: PZN02_000661.
  Phylloquinol <=> Phylloquinone. Phylloquinone + NADH + H+ <=> Phylloquinol + NAD+ (R03816, EC 1.6.5.2). Catalysed by NAD(P)H dehydrogenase (quinone): PZN02_005758; NAD(P)H dehydrogenase (quinone): wrbA; NAD(P)H dehydrogenase (quinone): PZN02_002613, PZN02_002630.
  2-Oxoglutarate <=> Succinyl-CoA. 2-Oxoglutarate + CoA + NAD+ <=> Succinyl-CoA + CO2 + NADH + H+ (R08549, EC 1.2.1.105). Catalysed by 2-oxoglutarate dehydrogenase E1 component: PZN02_001478; dihydrolipoyl dehydrogenase: lpdA; 2-oxoglutarate dehydrogenase E2 component (dihydrolipoamide succinyltransferase): odhB (PZN02_001479).
  L-Glutamate <=> 2-Oxoglutarate. 2 L-Glutamate + NADP+ <=> L-Glutamine + 2-Oxoglutarate + NADPH + H+ (R00114, EC 1.4.1.13). Catalysed by glutamate synthase (NADPH) large chain: gltB (PZN02_001745); glutamate synthase (NADPH) small chain: PZN02_001746.
  L-Glutamate <=> L-Glutamyl 5-phosphate. ATP + L-Glutamate <=> ADP + L-Glutamyl 5-phosphate (R00239, EC 2.7.2.11). Catalysed by glutamate 5-kinase: proB (PZN02_001424).
  L-Glutamate <=> N-Acetyl-L-glutamate. Acetyl-CoA + L-Glutamate <=> CoA + N-Acetyl-L-glutamate (R00259, EC 2.3.1.1). Catalysed by glutamate N-acetyltransferase / amino-acid N-acetyltransferase: argJ (PZN02_001930).
  N-Acetyl-L-glutamate <=> N-Acetyl-L-glutamate 5-phosphate. ATP + N-Acetyl-L-glutamate <=> ADP + N-Acetyl-L-glutamate 5-phosphate (R02649, EC 2.7.2.8). Catalysed by acetylglutamate kinase: argB (PZN02_000773).
  Uroporphyrinogen I <=> Coproporphyrinogen I. Uroporphyrinogen I <=> Coproporphyrinogen I + 4 CO2 (R04972, EC 4.1.1.37). Catalysed by uroporphyrinogen decarboxylase: hemE.
  Heme <=> Heme O. Heme + H2O + trans,trans-Farnesyl diphosphate <=> Heme O + Diphosphate (R07411, EC 2.5.1.141). Catalysed by heme o synthase: PZN02_000288.
  Heme O <=> Heme A. Heme O + H2O + 2 Acceptor <=> Heme A + 2 Reduced acceptor (R07412, EC 1.17.99.9). Catalysed by heme a synthase: PZN02_003886.
  Heme <=> Biliverdin-IX-delta. Heme + 3 Reduced acceptor + 3 Oxygen <=> Biliverdin-IX-delta + CO + Fe2+ + 3 Acceptor + 3 H2O (R11816, EC 1.14.99.58). Catalysed by heme oxygenase (biliverdin-IX-beta and delta-forming): PZN02_002297.
  3-Phospho-D-glycerate <=> 3-Phospho-D-glyceroyl phosphate. ATP + 3-Phospho-D-glycerate <=> ADP + 3-Phospho-D-glyceroyl phosphate (R01512, EC 2.7.2.3). Catalysed by phosphoglycerate kinase: PZN02_001796.
  3-Phospho-D-glycerate <=> 3-Phosphonooxypyruvate. 3-Phospho-D-glycerate + NAD+ <=> 3-Phosphonooxypyruvate + NADH + H+ (R01513, EC 1.1.1.95). Catalysed by D-3-phosphoglycerate dehydrogenase / 2-oxoglutarate reductase: PZN02_000227, serA (PZN02_001837), PZN02_005384.
  L-Serine <=> Pyruvate. L-Serine <=> Pyruvate + Ammonia (R00220, EC 4.3.1.17, 4.3.1.19). Catalysed by L-serine dehydratase: PZN02_003708; threonine dehydratase: PZN02_000880, PZN02_002848, ilvA (PZN02_003454), eutB (PZN02_004775).
  L-Serine <=> O-Phospho-L-serine. O-Phospho-L-serine + H2O <=> L-Serine + Orthophosphate (R00582, EC 3.1.3.3). Catalysed by phosphoserine phosphatase: serB (PZN02_002577).
  O-Phospho-L-serine <=> 3-Phosphonooxypyruvate. O-Phospho-L-serine + 2-Oxoglutarate <=> 3-Phosphonooxypyruvate + L-Glutamate (R04173, EC 2.6.1.52). Catalysed by phosphoserine aminotransferase: PZN02_001836.
  L-Cystathionine <=> L-Homocysteine. L-Cystathionine + H2O <=> L-Homocysteine + Ammonia + Pyruvate (R01286, EC 4.4.1.13). Catalysed by cysteine-S-conjugate beta-lyase: PZN02_003637.
  L-Homocysteine <=> L-Methionine. 5-Methyltetrahydrofolate + L-Homocysteine <=> Tetrahydrofolate + L-Methionine (R00946, EC 2.1.1.13). Catalysed by 5-methyltetrahydrofolate--homocysteine methyltransferase: metH (PZN02_001550), PZN02_003114, bmt (PZN02_003133).
  2-(2'-Methylthio)ethylmalic acid <=> 3-(2'-Methylthio)ethylmalic acid (R08620, EC 4.2.1.170). Catalysed by 3-isopropylmalate/(R)-2-methylmalate dehydratase large subunit: leuC.
  2-Oxo-5-methylthiopentanoic acid <=> Homomethionine. 2-Oxo-5-methylthiopentanoic acid + L-Amino acid <=> Homomethionine + 2-Oxo acid (R08622, EC 2.6.1.-). Catalysed by branched-chain amino acid aminotransferase: PZN02_000155, PZN02_002365.
  D-Glycerate <=> 2-Phospho-D-glycerate. D-Glycerate + ATP <=> 2-Phospho-D-glycerate + ADP (R08572, EC 2.7.1.165). Catalysed by glycerate 2-kinase: PZN02_001298, PZN02_004829.
  2-Phospho-D-glycerate <=> Phosphoenolpyruvate. 2-Phospho-D-glycerate <=> Phosphoenolpyruvate + H2O (R00658, EC 4.2.1.11). Catalysed by enolase 1/2/3: eno (PZN02_003672).
  2-Phospho-D-glycerate <=> 3-Phospho-D-glycerate (R01518, EC 5.4.2.11). Catalysed by 2,3-bisphosphoglycerate-dependent phosphoglycerate mutase: PZN02_001094.
  Ammonia <=> L-Glutamine. L-Glutamine + H2O <=> L-Glutamate + Ammonia (R00256, EC 3.5.1.2, 6.3.5.5). Catalysed by glutaminase: PZN02_003318; carbamoyl-phosphate synthase large subunit: carB, PZN02_005114; carbamoyl-phosphate synthase small subunit: carA; phosphoribosylformylglycinamidine synthase subunit PurQ / glutaminase: purQ (PZN02_003334).
  L-Proline <=> (S)-1-Pyrroline-5-carboxylate. L-Proline + NAD+ <=> (S)-1-Pyrroline-5-carboxylate + NADH + H+ (R01248, EC 1.5.1.2). Catalysed by pyrroline-5-carboxylate reductase: proC (PZN02_002359), PZN02_002919.
  L-Proline <=> (S)-1-Pyrroline-5-carboxylate. L-Proline + NADP+ <=> (S)-1-Pyrroline-5-carboxylate + NADPH + H+ (R01251, EC 1.5.1.2). Catalysed by pyrroline-5-carboxylate reductase: proC, PZN02_002919.
  L-Proline <=> (S)-1-Pyrroline-5-carboxylate. L-Proline + Quinone <=> (S)-1-Pyrroline-5-carboxylate + Hydroquinone (R01253, EC 1.5.5.2). Catalysed by RHH-type transcriptional regulator, proline utilization regulon repressor / proline dehydrogenase / delta 1-pyrroline-5-carboxylate dehydrogenase: putA (PZN02_000748).
  ATP + Glycerol <=> ADP + sn-Glycerol 3-phosphate (R00847, EC 2.7.1.30). Catalysed by glycerol kinase: glpK (PZN02_002282).
  ATP + Glycerone <=> ADP + Glycerone phosphate (R01011, EC 2.7.1.29). Catalysed by glycerone kinase: PZN02_000242.
  Links D-Glyceraldehyde and D-Glycerate. D-Glyceraldehyde + NAD+ + H2O <=> D-Glycerate + NADH + H+ (R01752, EC 1.2.1.3). Catalysed by aldehyde dehydrogenase (NAD+): PZN02_002122, PZN02_004647, PZN02_004815, PZN02_004998.
  CDP-diacylglycerol <=> Phosphatidylserine. CDP-diacylglycerol + L-Serine <=> CMP + Phosphatidylserine (R01800, EC 2.7.8.8). Catalysed by CDP-diacylglycerol---serine O-phosphatidyltransferase: pssA (PZN02_000007), PZN02_005968.
  Phosphatidylserine <=> Phosphatidylethanolamine. Phosphatidylserine <=> Phosphatidylethanolamine + CO2 (R02055, EC 4.1.1.65). Catalysed by phosphatidylserine decarboxylase: PZN02_000008.
  Phosphatidate <=> CDP-diacylglycerol. CTP + Phosphatidate <=> Diphosphate + CDP-diacylglycerol (R01799, EC 2.7.7.41). Catalysed by phosphatidate cytidylyltransferase: PZN02_002725, PZN02_003616.
  CDP-diacylglycerol <=> Phosphatidylcholine. CDP-diacylglycerol + Choline <=> CMP + Phosphatidylcholine (R05794, EC 2.7.8.24). Catalysed by phosphatidylcholine synthase: pcs (PZN02_003496).
  Phosphatidate <=> 1-Acyl-sn-glycerol 3-phosphate. Phosphatidate + CoA <=> 1-Acyl-sn-glycerol 3-phosphate + Acyl-CoA (R02241, EC 2.3.1.51). Catalysed by 1-acyl-sn-glycerol-3-phosphate acyltransferase: PZN02_001899.
  1,2-Diacyl-sn-glycerol <=> Phosphatidate. ATP + 1,2-Diacyl-sn-glycerol <=> ADP + Phosphatidate (R02240, EC 2.7.1.107). Catalysed by diacylglycerol kinase (ATP): PZN02_003223.
  Phosphatidylethanolamine <=> Phosphatidyl-N-methylethanolamine. S-Adenosyl-L-methionine + Phosphatidylethanolamine <=> S-Adenosyl-L-homocysteine + Phosphatidyl-N-methylethanolamine (R02056, EC 2.1.1.17). Catalysed by phosphatidylethanolamine/phosphatidyl-N-methylethanolamine N-methyltransferase: PZN02_000891.
  Phosphatidyl-N-methylethanolamine <=> Phosphatidyl-N-dimethylethanolamine. S-Adenosyl-L-methionine + Phosphatidyl-N-methylethanolamine <=> S-Adenosyl-L-homocysteine + Phosphatidyl-N-dimethylethanolamine (R03424, EC 2.1.1.71). Catalysed by phosphatidylethanolamine/phosphatidyl-N-methylethanolamine N-methyltransferase: PZN02_000891.
  Phosphatidyl-N-dimethylethanolamine <=> Phosphatidylcholine. S-Adenosyl-L-methionine + Phosphatidyl-N-dimethylethanolamine <=> S-Adenosyl-L-homocysteine + Phosphatidylcholine (R01320, EC 2.1.1.71). Catalysed by phosphatidylethanolamine/phosphatidyl-N-methylethanolamine N-methyltransferase: PZN02_000891.
  ADP <=> ATP. ATP + NDP <=> ADP + Nucleoside triphosphate (R00331, EC 2.7.4.6). Catalysed by nucleoside-diphosphate kinase: ndk (PZN02_003962).
  L-Ornithine <=> L-Glutamate 5-semialdehyde. L-Ornithine + 2-Oxoglutarate <=> L-Glutamate 5-semialdehyde + L-Glutamate (R00667, EC 2.6.1.13). Catalysed by ornithine--oxo-acid transaminase: rocD (PZN02_001529).
  L-Glutamate 5-semialdehyde <=> L-Glutamyl 5-phosphate. L-Glutamate 5-semialdehyde + Orthophosphate + NADP+ <=> L-Glutamyl 5-phosphate + NADPH + H+ (R03313, EC 1.2.1.41). Catalysed by glutamate-5-semialdehyde dehydrogenase: PZN02_001423.
